One subsystem of EMBL GEMs Lautropia mirabilis ATCC 51599, a genome-scale metabolic model of Lautropia mirabilis ATCC 51599: 4 reactions and 3 genes.
The model file names no subsystems; reactions are grouped by the subsystem or pathway that their identifiers have in BiGG, VMH, KEGG or MetaCyc, so a group may be only a fragment of its pathway.

1. FORAMD, EC 3.5.1.49
   H2O + Formamide -> Formate + Ammonium  (cytosol)
   Genes: WP_083799488.1

2. Glyoxalate carboligase, EC 4.1.1.47
   2 Glyoxylate + H+ -> CO2 + 2 Hydroxy 3 oxopropanoate  (cytosol)

3. 2 hydroxy 3 oxopropionate reductase  NAD, EC 1.1.1, 1.1.1.60
   (R)-Glycerate + NAD+ <-> H+ + NADH + 2 Hydroxy 3 oxopropanoate  (cytosol)
   Genes: EL249_RS06160 [WP_005673668_1]

4. Maltodextrin glucosidase  dextrin
   2 H2O + Dextrin -> 2 D-Glucose  (cytosol)
   Genes: EL249_RS04765 [WP_005674015_1]

Subsystem: Carbohydrates and related molecules